KBase model GCF_000014465.1: Glutathione metabolism
Organism: Levilactobacillus brevis ATCC 367
3 reactions and 4 genes.
The model file names no subsystems; reactions are grouped by the subsystem or pathway that their identifiers have in BiGG, VMH, KEGG or MetaCyc, so a group may be only a fragment of its pathway.

1. L-cysteinylglycine dipeptidase (rxn00650_c0), EC 3.4.11.1, 3.4.11.2, 3.4.11.23
   H2O + Cys-Gly <-> Glycine + L-Cysteine  (cytosol)
   Genes: (LVIS_RS21335 and LVIS_RS20905) or LVIS_RS16330

2. L-Glutamate:L-cysteine gamma-ligase (ADP-forming) (rxn00646_c0), EC 6.3.2.2
   ATP + L-Glutamate + L-Cysteine -> ADP + Phosphate + H+ + gamma-Glutamylcysteine  (cytosol)
   Genes: LVIS_RS19300

3. glutathione gamma-glutamylaminopeptidase (rxn00350_c0), EC 2.3.2.2, 3.4.19.13
   L-Glutamate + Cys-Gly -> H2O + GSH  (cytosol)